156 (SBRG/bigg_models): Cofactor and Prosthetic Group Biosynthesis (part 1 of 2)
Organism: an organism or community that the file does not name
228 reactions and 180 genes.

1. Acyl-carrier protein synthase (ACPS1), EC 2.7.8.7
   apoprotein + Coenzyme A → H+ + acyl carrier protein + Adenosine 3',5'-bisphosphate  (cytosol)
   Genes: LF82_0023 or LF82_0022

2. 4-amino-4-deoxychorismate synthase (ADCS), EC 2.6.1.85
   L-Glutamine + chorismate → 4-amino-4-deoxychorismate + L-Glutamate  (cytosol)
   Genes: LF82_1586 and LF82_1587

3. 4-aminobenzoate synthase (ADCL), EC 4.1.3.38
   4-amino-4-deoxychorismate → Pyruvate + 4-Aminobenzoate + H+  (cytosol)
   Genes: LF82_1588

4. Dihydropteroate synthase (DHPS2), EC 2.5.1.15
   4-Aminobenzoate + 6-hydroxymethyl-dihydropterin pyrophosphate → Dihydropteroate + Diphosphate  (cytosol)
   Genes: LF82_0728

5. Dihydrofolate synthase (DHFS), EC 6.3.2.12, 6.3.2.17
   ATP + L-Glutamate + Dihydropteroate → Phosphate + 7,8-Dihydrofolate + ADP + H+  (cytosol)
   Genes: LF82_0723

6. Dihydrofolate reductase (DHFR), EC 1.5.1.3
   Nicotinamide adenine dinucleotide phosphate - reduced + H+ + 7,8-Dihydrofolate ⇌ 5,6,7,8-Tetrahydrofolate + Nicotinamide adenine dinucleotide phosphate  (cytosol)
   Genes: LF82_0727 or LF82_0721

7. 1-deoxy-D-xylulose 5-phosphate synthase (DXPS), EC 2.2.1.7
   H+ + Glyceraldehyde 3-phosphate + Pyruvate → 1-deoxy-D-xylulose 5-phosphate + CO2  (cytosol)
   Genes: LF82_0536

8. 1-deoxy-D-xylulose reductoisomerase (DXPRIi), EC 1.1.1.267
   H+ + 1-deoxy-D-xylulose 5-phosphate + Nicotinamide adenine dinucleotide phosphate - reduced → 2-C-methyl-D-erythritol 4-phosphate + Nicotinamide adenine dinucleotide phosphate  (cytosol)
   Genes: LF82_0535

9. 2-C-methyl-D-erythritol 4-phosphate cytidylyltransferase (MEPCT), EC 2.7.7.60
   H+ + 2-C-methyl-D-erythritol 4-phosphate + CTP → 4-(cytidine 5'-diphospho)-2-C-methyl-D-erythritol + Diphosphate  (cytosol)
   Genes: LF82_1127

10. 4-(cytidine 5'-diphospho)-2-C-methyl-D-erythritol kinase (CDPMEK), EC 2.7.1.148
   ATP + 4-(cytidine 5'-diphospho)-2-C-methyl-D-erythritol → H+ + ADP + 2-phospho-4-(cytidine 5'-diphospho)-2-C-methyl-D-erythritol  (cytosol)
   Genes: LF82_1128

11. 2-C-methyl-D-erythritol 2,4-cyclodiphosphate synthase (MECDPS), EC 4.6.1.12
   2-phospho-4-(cytidine 5'-diphospho)-2-C-methyl-D-erythritol → 2-C-methyl-D-erythritol 2,4-cyclodiphosphate + CMP  (cytosol)
   Genes: LF82_1129

12. 2C-methyl-D-erythritol 2,4 cyclodiphosphate dehydratase (MECDPDH5)
   H+ + 2-C-methyl-D-erythritol 2,4-cyclodiphosphate + 2 Flavodoxin reduced → H2O + 1-hydroxy-2-methyl-2-(E)-butenyl 4-diphosphate + 2 flavodoxin semi oxidized  (cytosol)
   Genes: (LF82_0677 and LF82_1130) or (LF82_0676 and LF82_1130)

13. 1-hydroxy-2-methyl-2-(E)-butenyl 4-diphosphate reductase (dmpp) (DMPPS), EC 1.17.1.2
   Nicotinamide adenine dinucleotide - reduced + H+ + 1-hydroxy-2-methyl-2-(E)-butenyl 4-diphosphate → Nicotinamide adenine dinucleotide + H2O + Dimethylallyl diphosphate  (cytosol)
   Genes: LF82_1131

14. Dimethylallyltranstransferase (DMATT), EC 2.5.1.1
   Isopentenyl diphosphate + Dimethylallyl diphosphate → Diphosphate + Geranyl diphosphate  (cytosol)
   Genes: LF82_1125

15. Geranyltranstransferase (GRTT), EC 2.5.1.10
   Geranyl diphosphate + Isopentenyl diphosphate → Farnesyl diphosphate + Diphosphate  (cytosol)
   Genes: LF82_1125

16. Heme O synthase (HEMEOS), EC 2.5.1.-
   H2O + Farnesyl diphosphate + Protoheme → Diphosphate + Heme O  (cytosol)
   Genes: LF82_0408

17. Octaprenyl pyrophosphate synthase (OCTDPS), EC 2.5.1.90
   5 Isopentenyl diphosphate + Farnesyl diphosphate → 5 Diphosphate + all-trans-Octaprenyl diphosphate  (cytosol)
   Genes: LF82_1126

18. 1,4-dihydroxy-2-naphthoate octaprenyltransferase (DHNAOT4), EC 2.5.1.74
   1,4-Dihydroxy-2-naphthoate + H+ + all-trans-Octaprenyl diphosphate → Diphosphate + 2-Demethylmenaquinol 8 + CO2  (cytosol)
   Genes: LF82_1310

19. S-adenosylmethione:2-demthylmenaquinole methyltransferase (menaquinone 8) (AMMQLT8), EC 2.1.1.163
   S-Adenosyl-L-methionine + 2-Demethylmenaquinol 8 → H+ + S-Adenosyl-L-homocysteine + Menaquinol 8  (cytosol)
   Genes: LF82_2350

20. Hydroxybenzoate octaprenyltransferase (HBZOPT), EC 2.5.1.39
   4-Hydroxybenzoate + all-trans-Octaprenyl diphosphate → Diphosphate + 3-Octaprenyl-4-hydroxybenzoate  (cytosol)
   Genes: LF82_2346

21. Octaprenyl-hydroxybenzoate decarboxylase (OPHBDC), EC 4.1.1.98
   H+ + 3-Octaprenyl-4-hydroxybenzoate → 2-Octaprenylphenol + CO2  (cytosol)
   Genes: LF82_2349 and LF82_2354

22. 2-Octaprenylphenol hydroxylase (OPHHX)
   2-Octaprenylphenol + 0.5 O2 → 2-Octaprenyl-6-hydroxyphenol  (cytosol)
   Genes: LF82_2347

23. 2-octaprenyl-6-hydroxyphenol methylase (OHPHM), EC 2.1.1.222
   S-Adenosyl-L-methionine + 2-Octaprenyl-6-hydroxyphenol → H+ + S-Adenosyl-L-homocysteine + 2-Octaprenyl-6-methoxyphenol  (cytosol)
   Genes: LF82_2352

24. 2-octaprenyl-6-methoxyphenol hydroxylase (OMPHHX)
   2-Octaprenyl-6-methoxyphenol + 0.5 O2 → 2-Octaprenyl-6-methoxy-1,4-benzoquinol  (cytosol)
   Genes: LF82_2353

25. 2-Octaprenyl-6-methoxy-benzoquinol methylase (OMBZLM), EC 2.1.1.201
   2-Octaprenyl-6-methoxy-1,4-benzoquinol + S-Adenosyl-L-methionine → H+ + S-Adenosyl-L-homocysteine + 2-Octaprenyl-3-methyl-6-methoxy- 1,4-benzoquinol  (cytosol)
   Genes: LF82_2350

26. 2-Octaprenyl-3-methyl-6-methoxy-1,4-benzoquinol hydroxylase (OMMBLHX)
   0.5 O2 + 2-Octaprenyl-3-methyl-6-methoxy- 1,4-benzoquinol → 2-Octaprenyl-3-methyl-5-hydroxy-6-methoxy-1,4-benzoquinol  (cytosol)
   Genes: LF82_2351

27. 3-Dimethylubiquinonol 3-methyltransferase (DMQMT), EC 2.1.1.64
   2-Octaprenyl-3-methyl-5-hydroxy-6-methoxy-1,4-benzoquinol + S-Adenosyl-L-methionine → Ubiquinol-8 + S-Adenosyl-L-homocysteine + H+  (cytosol)
   Genes: LF82_2352

28. 2-Octaprenyl-3-methyl-6-methoxy-1,4-benzoquinol hydroxylase (anaerobic) (OMMBLHX3)
   3 H2O + 2 ATP + 2-Octaprenyl-3-methyl-6-methoxy- 1,4-benzoquinol + Nicotinamide adenine dinucleotide → Nicotinamide adenine dinucleotide - reduced + 2 Phosphate + 2 ADP + 3 H+ + 2-Octaprenyl-3-methyl-5-hydroxy-6-methoxy-1,4-benzoquinol  (cytosol)

29. 2-octaprenyl-6-methoxyphenol hydroxylase (anaerobic) (OMPHHX3)
   Nicotinamide adenine dinucleotide + 2 ATP + 2-Octaprenyl-6-methoxyphenol + 3 H2O → Nicotinamide adenine dinucleotide - reduced + 2 Phosphate + 2-Octaprenyl-6-methoxy-1,4-benzoquinol + 2 ADP + 3 H+  (cytosol)

30. 2-Octaprenylphenol hydroxylase (anaerobic) (OPHHX3)
   Nicotinamide adenine dinucleotide + 2-Octaprenylphenol + 2 ATP + 3 H2O → Nicotinamide adenine dinucleotide - reduced + 2 Phosphate + 3 H+ + 2 ADP + 2-Octaprenyl-6-hydroxyphenol  (cytosol)

31. Undecaprenyl diphosphate synthase (UDCPDPS), EC 2.5.1, 2.5.1.31, 2.5.1.
   8 Isopentenyl diphosphate + Farnesyl diphosphate → 8 Diphosphate + Undecaprenyl diphosphate  (cytosol)
   Genes: LF82_1132

32. Isopentenyl-diphosphate D-isomerase (IPDDI), EC 5.3.3.2
   Isopentenyl diphosphate ⇌ Dimethylallyl diphosphate  (cytosol)
   Genes: LF82_1088

33. 1-hydroxy-2-methyl-2-(E)-butenyl 4-diphosphate reductase (ipdp) (IPDPS), EC 1.17.1.2
   Nicotinamide adenine dinucleotide - reduced + H+ + 1-hydroxy-2-methyl-2-(E)-butenyl 4-diphosphate → Isopentenyl diphosphate + H2O + Nicotinamide adenine dinucleotide  (cytosol)
   Genes: LF82_1131

34. 2C-methyl-D-erythritol 2,4 cyclodiphosphate dehydratase (MECDPDH2)
   2-C-methyl-D-erythritol 2,4-cyclodiphosphate + Nicotinamide adenine dinucleotide - reduced → Nicotinamide adenine dinucleotide + H2O + 1-hydroxy-2-methyl-2-(E)-butenyl 4-diphosphate  (cytosol)
   Genes: LF82_1130

35. Pyridoxine 5'-phosphate synthase (PDX5PS)
   1-deoxy-D-xylulose 5-phosphate + Nicotinamide adenine dinucleotide + O-Phospho-4-hydroxy-L-threonine → Phosphate + Nicotinamide adenine dinucleotide - reduced + 2 H2O + Pyridoxine 5'-phosphate + H+ + CO2  (cytosol)
   Genes: LF82_1605 and LF82_1608

36. Pyridoxine 5'-phosphate oxidase (anaerboic (PDX5PO2)
   Nicotinamide adenine dinucleotide + Pyridoxine 5'-phosphate → Pyridoxal 5'-phosphate + H+ + Nicotinamide adenine dinucleotide - reduced  (cytosol)

37. D-alanine transaminase (ALATA_D2)
   D-Alanine + Pyridoxal 5'-phosphate → Pyridoxamine 5'-phosphate + Pyruvate  (cytosol)
   Genes: LF82_0891 or LF82_1236

38. Hypothetical enyme (HYPOE), EC 3.1.3.74
   H2O + Pyridoxamine 5'-phosphate → Pyridoxamine + Phosphate  (cytosol)

39. Pyridoxamine kinase (PYDAMK), EC 2.7.1.35
   ATP + Pyridoxamine → H+ + ADP + Pyridoxamine 5'-phosphate  (cytosol)
   Genes: LF82_1609

40. Pyridoxamine 5'-phosphate oxidase (PYAM5PO), EC 1.4.3.5
   Pyridoxamine 5'-phosphate + H2O + O2 → Hydrogen peroxide + Pyridoxal 5'-phosphate + Ammonium  (cytosol)
   Genes: LF82_1607

41. Alanine transaminase (ALATA_L2)
   Pyridoxal 5'-phosphate + L-Alanine → Pyruvate + Pyridoxamine 5'-phosphate  (cytosol)
   Genes: LF82_1236 or LF82_0891

42. Pyridoxal 5-phosphate phosphatase (PYDXPP), EC 3.1.3.74
   Pyridoxal 5'-phosphate + H2O → Pyridoxal + Phosphate  (cytosol)
   Genes: LF82_0340 or LF82_3393 or LF82_2618

43. Pyridoxal kinase (PYDXK), EC 2.7.1.35
   Pyridoxal + ATP → H+ + Pyridoxal 5'-phosphate + ADP  (cytosol)
   Genes: LF82_1610 or LF82_1609

44. Pyridoxine 5'-phosphate oxidase (PDX5POi), EC 1.4.3.5
   Pyridoxine 5'-phosphate + O2 → Hydrogen peroxide + Pyridoxal 5'-phosphate  (cytosol)
   Genes: LF82_1607

45. Pyridoxine 5-phosphate phosphatase (PDXPP), EC 3.1.3.74
   Pyridoxine 5'-phosphate + H2O → Phosphate + Pyridoxine  (cytosol)
   Genes: LF82_2618

46. Pyridoxine kinase (PYDXNK), EC 2.7.1.35
   ATP + Pyridoxine → H+ + Pyridoxine 5'-phosphate + ADP  (cytosol)
   Genes: LF82_1609

47. Thiazole phosphate synthesis (THZPSN3)
   Nicotinamide adenine dinucleotide phosphate - reduced + dehydroglycine + ATP + 1-deoxy-D-xylulose 5-phosphate + IscS with bound sulfur + H+ → 4-Methyl-5-(2-phosphoethyl)-thiazole + IscS sulfur acceptor protein + AMP + CO2 + Diphosphate + 2 H2O + Nicotinamide adenine dinucleotide phosphate  (cytosol)
   Genes: LF82_1122 and LF82_2249 and LF82_2251 and LF82_2252 and LF82_2258

48. Thiamine-phosphate diphosphorylase (TMPPP), EC 2.5.1.3
   2-Methyl-4-amino-5-hydroxymethylpyrimidine diphosphate + 4-Methyl-5-(2-phosphoethyl)-thiazole + H+ → Thiamin monophosphate + Diphosphate  (cytosol)
   Genes: LF82_2248

49. Thiamine-phosphate kinase (TMPK), EC 2.7.4.16
   ATP + Thiamin monophosphate → ADP + Thiamine diphosphate  (cytosol)
   Genes: LF82_2254

50. Thiamin pyrophosphatase (TDP), EC 3.6.1, 3.6.1.-, 3.6.1.15
   Thiamine diphosphate + H2O → Phosphate + H+ + Thiamin monophosphate  (cytosol)
   Genes: LF82_1536

51. ThDP adenylyl transferase (ThDPAT), EC 2.7.7
   Thiamine diphosphate + H+ + ADP → adenosine thiamine triphosphate + Phosphate  (cytosol)

52. ISC Cysteine desulfuration (ICYSDS)
   IscS sulfur acceptor protein + L-Cysteine → L-Alanine + IscS with bound sulfur  (cytosol)
   Genes: LF82_1122

53. 8-amino-7-oxononanoate synthase (AOXSr2), EC 2.3.1.47
   Pimeloyl-[acyl-carrier protein] + L-Alanine → CO2 + 8-Amino-7-oxononanoate + acyl carrier protein  (cytosol)
   Genes: LF82_0237

54. Adenosylmethionine-8-amino-7-oxononanoate transaminase (AMAOTr), EC 2.6.1.62
   S-Adenosyl-L-methionine + 8-Amino-7-oxononanoate ⇌ S-Adenosyl-4-methylthio-2-oxobutanoate + 7,8-Diaminononanoate  (cytosol)
   Genes: LF82_0233

55. Dethiobiotin synthase (DBTS), EC 6.3.3.3
   ATP + CO2 + 7,8-Diaminononanoate → Phosphate + ADP + 3 H+ + Dethiobiotin  (cytosol)
   Genes: LF82_0236

56. Biotin synthase (BTS5)
   [2Fe-2S] iron-sulfur cluster + S-Adenosyl-L-methionine + Dethiobiotin → H+ + Biotin + L-Methionine + [2Fe-1S] desulfurated iron-sulfur cluster + 5'-Deoxyadenosine  (cytosol)
   Genes: LF82_0234

57. ISC [2Fe-2S] regeneration (I2FE2SR)
   IscU scaffold protein + [2Fe-1S] desulfurated iron-sulfur cluster + IscS with bound sulfur → IscS sulfur acceptor protein + IscU with bound [2Fe-2S] cluster + 4 H+  (cytosol)
   Genes: LF82_1122 and LF82_1123

58. ISC [2Fe-2S] Synthesis II (I2FE2SS2)
   2 IscS with bound sulfur + Flavin adenine dinucleotide reduced + 2 Fe2+ + IscU with bound [2Fe-2S] cluster → 6 H+ + IscU with two bound [2Fe-2S] clusters + Flavin adenine dinucleotide oxidized + 2 IscS sulfur acceptor protein  (cytosol)
   Genes: LF82_0396 and LF82_1122 and LF82_1123

59. ISC [4Fe-4S] Reduction (I4FE4SR)
   2 H+ + IscU with two bound [2Fe-2S] clusters + Flavin adenine dinucleotide reduced → Flavin adenine dinucleotide oxidized + IscU with bound [4Fe-4S] cluster  (cytosol)
   Genes: LF82_1123

60. ISC [4Fe-4S] Transfer (I4FE4ST)
   4 H+ + IscU with bound [4Fe-4S] cluster → [4Fe-4S] iron-sulfur cluster + IscU scaffold protein  (cytosol)
   Genes: LF82_1120 and LF82_1123

61. Iron-sulfur cluster damage (peroxide, spontaneous) (FESD1s)
   2 H+ + 2 [4Fe-4S] iron-sulfur cluster + Hydrogen peroxide → 2 [3Fe-4S] damaged iron-sulfur cluster + 2 Fe3+ + 2 H2O  (cytosol)
   Genes: none (spontaneous)

62. Iron-sulfur cluster repair (FESR)
   [3Fe-4S] damaged iron-sulfur cluster + Fe2+ → [4Fe-4S] iron-sulfur cluster  (cytosol)
   Genes: LF82_3704

63. Iron-sulfur cluster damage (nitrous oxide, spontaneous) (FESD2s)
   2 Nitric oxide + 2 [4Fe-4S] iron-sulfur cluster + 2 H+ → 2 [3Fe-4S] damaged iron-sulfur cluster + Nitrous oxide + H2O + 2 Fe3+  (cytosol)
   Genes: none (spontaneous)

64. Fe(III) reduction (FE3Ri)
   2 Fe3+ + Flavin adenine dinucleotide reduced → 2 H+ + Flavin adenine dinucleotide oxidized + 2 Fe2+  (cytosol)
   Genes: LF82_0736

65. Ferrochelatase (FCLT), EC 4.99.1.1
   Fe2+ + Protoporphyrin → 2 H+ + Protoheme  (cytosol)
   Genes: LF82_0982

66. ISC [2Fe-2S] Synthesis (I2FE2SS)
   IscU scaffold protein + Flavin adenine dinucleotide reduced + 2 IscS with bound sulfur + 2 Fe2+ → 6 H+ + Flavin adenine dinucleotide oxidized + 2 IscS sulfur acceptor protein + IscU with bound [2Fe-2S] cluster  (cytosol)
   Genes: LF82_0396 and LF82_1122 and LF82_1123

67. ISC [2Fe-2S] Transfer (I2FE2ST)
   4 H+ + IscU with bound [2Fe-2S] cluster → [2Fe-2S] iron-sulfur cluster + IscU scaffold protein  (cytosol)
   Genes: LF82_1120 and LF82_1123

68. SUF [2Fe-2S] Synthesis (S2FE2SS)
   ATP + 2 Fe2+ + H2O + Flavin adenine dinucleotide reduced + SufBCD scaffold complex + 2 SufSE with bound sulfur → Phosphate + Flavin adenine dinucleotide oxidized + ADP + 2 SufSE sulfur acceptor complex + SufBCD with bound [2Fe-2S] cluster + 7 H+  (cytosol)
   Genes: LF82_0396 and LF82_2200 and LF82_2201 and LF82_2202 and LF82_2203 and LF82_2205

69. SUF [2Fe-2S] Synthesis II (S2FE2SS2)
   ATP + 2 Fe2+ + SufBCD with bound [2Fe-2S] cluster + H2O + Flavin adenine dinucleotide reduced + 2 SufSE with bound sulfur → Phosphate + Flavin adenine dinucleotide oxidized + ADP + 2 SufSE sulfur acceptor complex + 7 H+ + SufBCD with two bound [2Fe-2S] clusters  (cytosol)
   Genes: LF82_0396 and LF82_2200 and LF82_2201 and LF82_2202 and LF82_2203 and LF82_2205

70. SUF [4Fe-4S] Reduction (S4FE4SR)
   2 H+ + Flavin adenine dinucleotide reduced + SufBCD with two bound [2Fe-2S] clusters → Flavin adenine dinucleotide oxidized + SufBCD with bound [4Fe-4S] cluster  (cytosol)
   Genes: LF82_2200 and LF82_2201 and LF82_2202

71. SUF [4Fe-4S] Transfer (S4FE4ST)
   4 H+ + SufBCD with bound [4Fe-4S] cluster → SufBCD scaffold complex + [4Fe-4S] iron-sulfur cluster  (cytosol)
   Genes: LF82_2199 and LF82_2200 and LF82_2201 and LF82_2202

72. Lipoate synthase (LIPOS)
   Nicotinamide adenine dinucleotide + H+ + [4Fe-4S] iron-sulfur cluster + 2 S-Adenosyl-L-methionine + octanoate (protein bound) → [2Fe-2S] iron-sulfur cluster + Nicotinamide adenine dinucleotide - reduced + 2 Fe2+ + 2 L-Methionine + 2 5'-Deoxyadenosine + lipoate (protein bound)  (cytosol)
   Genes: LF82_1199

73. 5'-deoxyadenosine nuclosidase (5DOAN)
   H2O + 5'-Deoxyadenosine → Adenine + 5'-deoxyribose  (cytosol)
   Genes: LF82_1409

74. Sirohydrochlorin ferrochelatase (SHCHF), EC 4.99.1.4
   sirohydrochlorin + Fe2+ → 3 H+ + Siroheme  (cytosol)
   Genes: LF82_0414

75. SUF [2Fe-2S] regeneration (S2FE2SR)
   H2O + ATP + [2Fe-1S] desulfurated iron-sulfur cluster + SufBCD scaffold complex + SufSE with bound sulfur → Phosphate + ADP + SufSE sulfur acceptor complex + SufBCD with bound [2Fe-2S] cluster + 5 H+  (cytosol)
   Genes: LF82_2200 and LF82_2201 and LF82_2202 and LF82_2203 and LF82_2205

76. SUF [2Fe-2S] Transfer (S2FE2ST)
   4 H+ + SufBCD with bound [2Fe-2S] cluster → [2Fe-2S] iron-sulfur cluster + SufBCD scaffold complex  (cytosol)
   Genes: LF82_2199 and LF82_2200 and LF82_2201 and LF82_2202

77. SUF Cysteine desulfuration (SCYSDS)
   SufSE sulfur acceptor complex + L-Cysteine → L-Alanine + SufSE with bound sulfur  (cytosol)
   Genes: LF82_2203 and LF82_2205

78. MoaD sulfuration (nadh, assumed) (MOADSUx)
   Nicotinamide adenine dinucleotide - reduced + MoaD Protein with bound AMP + IscS with bound sulfur → AMP + MoaD Protein with thiocarboxylate + IscS sulfur acceptor protein + Nicotinamide adenine dinucleotide  (cytosol)
   Genes: LF82_1122 and LF82_1368

79. Molybdopterin synthase (MPTS)
   2 MoaD Protein with thiocarboxylate + cyclic pyranopterin monophosphate + Cu2+ → 2 MoaD Protein with carboxylate + molybdopterin + 5 H+  (cytosol)
   Genes: LF82_1368 and LF82_1369

80. Molybdopterin synthase sulfurylase (MPTSS)
   H+ + ATP + MoaD Protein with carboxylate → Diphosphate + MoaD Protein with bound AMP  (cytosol)
   Genes: LF82_1378

81. Molybdopterin adenylyltransferase (MPTAT), EC 2.7.7.75
   H+ + ATP + molybdopterin → Diphosphate + adenylated molybdopterin  (cytosol)
   Genes: LF82_1379

82. Bis-molybdenum cofactor synthase (BMOCOS)
   molybdenum cofactor + adenylated molybdopterin → AMP + bis-molybdenum cofactor + Cu2+  (cytosol)
   Genes: LF82_1377

83. Bis-molybdopterin guanine dinucleotide synthase (single GDP) (BMOGDS1)
   H+ + GTP + bis-molybdenum cofactor → bis-molybdopterin mono-guanine dinucleotide + Diphosphate  (cytosol)
   Genes: LF82_1370 or (LF82_1370 and LF82_1371)

84. Bis-molybdopterin guanine dinucleotide synthase (BMOGDS2)
   H+ + GTP + bis-molybdopterin mono-guanine dinucleotide → Diphosphate + bis-molybdopterin guanine dinucleotide  (cytosol)
   Genes: LF82_1370 or (LF82_1370 and LF82_1371)

85. Tungsten bispterin cofactor synthase (BWCOS)
   adenylated molybdopterin + tungsten binding cofactor → Cu2+ + tungsten bispterin cofactor + AMP  (cytosol)
   Genes: LF82_1377

86. Tungsten bispterin guanine dinucleotide synthase (single GDP) (BWCOGDS1)
   H+ + GTP + tungsten bispterin cofactor → Diphosphate + tungsten bispterin cofactor mono-guanine dinucleotide  (cytosol)
   Genes: LF82_1370 or (LF82_1370 and LF82_1371)

87. Tungsten bispterin guanine dinucleotide synthase (BWCOGDS2)
   H+ + GTP + tungsten bispterin cofactor mono-guanine dinucleotide → Diphosphate + tungsten bispterin cofactor guanine dinucleotide  (cytosol)
   Genes: LF82_1370 or (LF82_1370 and LF82_1371)

88. Molybdenum cofactor synthase (MOCOS)
   adenylated molybdopterin + 2 H+ + Molybdate → Cu2+ + H2O + molybdenum cofactor + AMP  (cytosol)
   Genes: LF82_1377

89. Molybdopterin cytidine dinucleotide synthase (MOCDS)
   molybdenum cofactor + H+ + CTP → molybdopterin cytosine dinucleotide + Diphosphate  (cytosol)
   Genes: LF82_3171

90. Molybdopterin guanine dinucleotide synthase (MOGDS)
   H+ + GTP + molybdenum cofactor → Diphosphate + molybdopterin guanine dinucleotide  (cytosol)
   Genes: LF82_1370 or (LF82_1370 and LF82_1371)

91. Tungsten pterin cofactor synthase (WCOS)
   adenylated molybdopterin + tungstate + 2 H+ → tungsten binding cofactor + Cu2+ + H2O + AMP  (cytosol)
   Genes: LF82_1377

92. Thiazole phosphate synthesis (THZPSN)
   1-deoxy-D-xylulose 5-phosphate + L-Cysteine + ATP + L-Tyrosine → H+ + 4-Hydroxy-benzyl-alcohol + L-Alanine + CO2 + Diphosphate + 4-Methyl-5-(2-phosphoethyl)-thiazole + H2O + AMP  (cytosol)
   Genes: LF82_1122 and LF82_2249 and (LF82_2251 and LF82_2250) and LF82_2252 and LF82_2258

93. Gamma-glutamylcysteine synthetase (GLUCYS), EC 6.3.2.2
   L-Cysteine + ATP + L-Glutamate → H+ + ADP + gamma-L-Glutamyl-L-cysteine + Phosphate  (cytosol)
   Genes: LF82_0930

94. Glutathione synthetase (GTHS), EC 6.3.2.3
   Glycine + ATP + gamma-L-Glutamyl-L-cysteine → Reduced glutathione + H+ + ADP + Phosphate  (cytosol)
   Genes: LF82_0931

95. Formaldehyde glutathione ligase (spontaneous) (FALGTHLs), EC 4.4.1.22
   Formaldehyde + Reduced glutathione ⇌ hydroxymethylglutathione  (cytosol)
   Genes: none (spontaneous)

96. Formaldehyde dehydrogenase (FALDH2), EC 1.1.1, 1.1.1.284
   hydroxymethylglutathione + Nicotinamide adenine dinucleotide ⇌ Nicotinamide adenine dinucleotide - reduced + H+ + S-Formylglutathione  (cytosol)
   Genes: LF82_0737

97. S-Formylglutathione hydralase (SFGTHi), EC 3.1.2.12
   S-Formylglutathione + H2O → H+ + Formate + Reduced glutathione  (cytosol)
   Genes: LF82_3011 or LF82_0738

98. Glutathione oxidoreductase (GTHOr), EC 1.8.1.7
   Nicotinamide adenine dinucleotide phosphate - reduced + H+ + Oxidized glutathione ⇌ 2 Reduced glutathione + Nicotinamide adenine dinucleotide phosphate  (cytosol)
   Genes: LF82_0914

99. Glutamyl-tRNA synthetase (GLUTRS), EC 6.1.1, 6.1.1.17, 6.1.1.24
   tRNA (Glu) + ATP + L-Glutamate → Diphosphate + L-Glutamyl-tRNA(Glu) + AMP  (cytosol)
   Genes: LF82_0888

100. Glutamyl-tRNA reductase (GLUTRR), EC 1.2.1.70
   Nicotinamide adenine dinucleotide phosphate - reduced + L-Glutamyl-tRNA(Glu) + H+ → tRNA (Glu) + L-Glutamate 1-semialdehyde + Nicotinamide adenine dinucleotide phosphate  (cytosol)
   Genes: LF82_0975

101. Glutamate-1-semialdehyde aminotransferase (G1SAT), EC 5.4.3.8
   L-Glutamate 1-semialdehyde ⇌ 5-Amino-4-oxopentanoate  (cytosol)
   Genes: LF82_0983

102. Porphobilinogen synthase (PPBNGS), EC 4.2.1.24
   2 5-Amino-4-oxopentanoate → Porphobilinogen + 2 H2O + H+  (cytosol)
   Genes: LF82_0976

103. Hydroxymethylbilane synthase (HMBS), EC 2.5.1.61, 4.3.1.8
   4 Porphobilinogen + H2O → 4 Ammonium + Hydroxymethylbilane  (cytosol)
   Genes: LF82_0977

104. Uroporphyrinogen-III synthase (UPP3S), EC 4.2.1.75
   Hydroxymethylbilane → Uroporphyrinogen III + H2O  (cytosol)
   Genes: LF82_0978

105. Uroporphyrinogen methyltransferase (UPP3MT), EC 2.1.1.107
   2 S-Adenosyl-L-methionine + Uroporphyrinogen III → H+ + dihydrosirohydrochlorin + 2 S-Adenosyl-L-homocysteine  (cytosol)
   Genes: LF82_0985 or LF82_0414

106. Sirohydrochlorin dehydrogenase (NAD) (SHCHD2), EC 1.3.1.76
   dihydrosirohydrochlorin + Nicotinamide adenine dinucleotide → Nicotinamide adenine dinucleotide - reduced + H+ + sirohydrochlorin  (cytosol)
   Genes: LF82_0414

107. Sirohydrochlorin cobaltochelatase (DSCLCOCH), EC 4.99.1.3
   Co2+ + dihydrosirohydrochlorin → Cobalt-precorrin-2 + 2 H+  (cytosol)
   Genes: LF82_0414

108. Uroporphyrinogen decarboxylase (uroporphyrinogen III) (UPPDC1), EC 4.1.1.37
   4 H+ + Uroporphyrinogen III → Coproporphyrinogen III + 4 CO2  (cytosol)
   Genes: LF82_0979

109. Coproporphyrinogen oxidase (O2 required) (CPPPGO), EC 1.3.3.3
   O2 + Coproporphyrinogen III + 2 H+ → 2 H2O + Protoporphyrinogen IX + 2 CO2  (cytosol)
   Genes: LF82_0980